Lactobacillus sp. UMNPBX17 (Tjmoutinho/Lactobacillus): Glutathione metabolism
Organism: Lactobacillus sp. UMNPBX17
3 reactions and 3 genes.
The model file names no subsystems; reactions are grouped by the subsystem or pathway that their identifiers have in BiGG, VMH, KEGG or MetaCyc, so a group may be only a fragment of its pathway.

1. L-cysteinylglycine dipeptidase, EC 3.4.11.1, 3.4.11.2, 3.4.11.23
   H2O + Cys-Gly ⇌ Glycine + L-Cysteine  (cytosol)
   Genes: 2042030_._3_._peg_._936 or 2042030_._3_._peg_._1473

2. glutathione gamma-glutamylaminopeptidase, EC 2.3.2.2, 3.4.19.13
   L-Glutamate + Cys-Gly → H2O + GSH  (cytosol)

3. Thiosulfate:thiol sulfurtransferase, EC 2.8.1.3
   2 GSH + H2S2O3 ⇌ H+ + Sulfite + Oxidized glutathione + H2S  (cytosol)
   Genes: 2042030_._3_._peg_._134